One subsystem of KB18 (AGStecher/OMM12-Resource), a genome-scale metabolic model of Acutalibacter muris: 47 reactions and 1 gene.

reaction | equation | compartment | EC | gene rule | PMID
Butanoate:CoA ligase (AMP-forming) | ATP + CoA + Butyrate -> H+ + AMP + PPi + Butyryl-CoA | cytosol | 6.2.1.2, 6.2.1.3 | QQR29184_1 | -
FACOAL140(ISO) | ATP + CoA + fa1 -> AMP + PPi + fa1coa | cytosol | 6.2.1.2, 6.2.1.3 | QQR29184_1 | -
FACOAL150(anteiso) | ATP + CoA + fa4 -> AMP + PPi + fa4coa | cytosol | 6.2.1.2, 6.2.1.3 | QQR29184_1 | -
FACOAL150(ISO) | ATP + CoA + fa3 -> AMP + PPi + fa3coa | cytosol | 6.2.1.2, 6.2.1.3 | QQR29184_1 | -
FACOAL160(ISO) | ATP + CoA + fa6 -> AMP + PPi + fa6coa | cytosol | 6.2.1.2, 6.2.1.3 | QQR29184_1 | -
FACOAL170(anteiso) | ATP + CoA + fa12 -> AMP + PPi + fa12coa | cytosol | 6.2.1.2, 6.2.1.3 | QQR29184_1 | -
FACOAL170(ISO) | ATP + CoA + fa11 -> AMP + PPi + fa11coa | cytosol | 6.2.1.2, 6.2.1.3 | QQR29184_1 | -
fatty-acid-CoA ligase (decanoate transport via vectoral Co-A coupling) | ATP [cytosol] + CoA [cytosol] + H+ [extracellular space] + Decanoate [extracellular space] -> 2 H+ [cytosol] + AMP [cytosol] + PPi [cytosol] + Decanoyl-CoA [cytosol] | several | 6.2.1.2, 6.2.1.3 | QQR29184_1 | -
decanoyl-CoA hydrolase | H2O + Decanoyl-CoA -> H+ + CoA + Decanoate | cytosol | 3.1.2.2 | - | -
fatty-acid--CoA ligase (decanoate), peroxisomal | ATP + CoA + Decanoate -> H+ + AMP + PPi + Decanoyl-CoA | cytosol | 6.2.1.2, 6.2.1.3 | QQR29184_1 | -
fatty-acid-CoA ligase (dodecanoate transport via vectoral Co-A coupling) | ATP [cytosol] + CoA [cytosol] + H+ [extracellular space] + ddca [extracellular space] -> 2 H+ [cytosol] + AMP [cytosol] + PPi [cytosol] + Lauroyl-CoA [cytosol] | several | 6.2.1.2, 6.2.1.3 | QQR29184_1 | -
lauroyl-CoA hydrolase | H2O + Lauroyl-CoA -> H+ + CoA + ddca | cytosol | 3.1.2.2 | - | -
acyl-coenzyme A ligase | ATP + CoA + ddca -> H+ + AMP + PPi + Lauroyl-CoA | cytosol | 6.2.1.2, 6.2.1.3 | QQR29184_1 | -
fatty-acid-CoA ligase (tetradecanoate transport via vectoral Co-A coupling) | ATP [cytosol] + CoA [cytosol] + H+ [extracellular space] + Myristic acid [extracellular space] -> 2 H+ [cytosol] + AMP [cytosol] + PPi [cytosol] + Myristoyl-CoA [cytosol] | several | 6.2.1.2, 6.2.1.3 | QQR29184_1 | -
myristoyl-CoA hydrolase | H2O + Myristoyl-CoA -> H+ + CoA + Myristic acid | cytosol | 3.1.2.2 | - | -
acyl-coenzyme A ligase | ATP + CoA + Myristic acid -> H+ + AMP + PPi + Myristoyl-CoA | cytosol | 6.2.1.2, 6.2.1.3 | QQR29184_1 | -
fatty-acid-CoA ligase (tetradecenoate transport via vectoral Co-A coupling) | ATP [cytosol] + CoA [cytosol] + H+ [extracellular space] + tetradecenoate [extracellular space] -> H+ [cytosol] + AMP [cytosol] + PPi [cytosol] + Tetradecenoyl-CoA [cytosol] | several | 6.2.1.2, 6.2.1.3 | QQR29184_1 | -
fatty-acid-CoA ligase (hexadecanoate transport via vectoral Co-A coupling) | ATP [cytosol] + CoA [cytosol] + H+ [extracellular space] + Palmitate [extracellular space] -> 2 H+ [cytosol] + AMP [cytosol] + PPi [cytosol] + Palmitoyl-CoA [cytosol] | several | 6.2.1.2, 6.2.1.3 | QQR29184_1 | -
Palmitoyl-CoA hydrolase | H2O + Palmitoyl-CoA -> H+ + CoA + Palmitate | cytosol | 3.1.2.2 | - | -
Palmitate:CoA ligase (AMP-forming) | ATP + CoA + Palmitate -> H+ + AMP + PPi + Palmitoyl-CoA | cytosol | 6.2.1.2, 6.2.1.3 | QQR29184_1 | -
fatty-acid-CoA ligase (hexadecenoate transport via vectoral Co-A coupling) | ATP [cytosol] + CoA [cytosol] + H+ [extracellular space] + hexadecenoate [extracellular space] -> H+ [cytosol] + AMP [cytosol] + PPi [cytosol] + Hexadecenoyl-CoA [cytosol] | several | 6.2.1.2, 6.2.1.3 | QQR29184_1 | -
fatty-acid-CoA ligase (octadecanoate transport via vectoral Co-A coupling) | ATP [cytosol] + CoA [cytosol] + H+ [extracellular space] + ocdca [extracellular space] -> 2 H+ [cytosol] + AMP [cytosol] + PPi [cytosol] + strcoa [cytosol] | several | 6.2.1.2, 6.2.1.3 | QQR29184_1 | -
Stearoyl-CoA hydrolase | H2O + strcoa -> H+ + CoA + ocdca | cytosol | 3.1.2.2 | - | -
acyl-coenzyme A ligase | ATP + CoA + ocdca -> H+ + AMP + PPi + strcoa | cytosol | 6.2.1.2, 6.2.1.3 | QQR29184_1 | -
fatty-acid-CoA ligase (octadecenoate transport via vectoral Co-A coupling) | ATP [cytosol] + CoA [cytosol] + H+ [extracellular space] + octadecenoate [extracellular space] -> H+ [cytosol] + AMP [cytosol] + PPi [cytosol] + Octadecenoyl-CoA [cytosol] | several | 6.2.1.2, 6.2.1.3 | QQR29184_1 | -
fatty-acid-CoA ligase (hexanoate transport via vectoral Co-A coupling) | ATP [cytosol] + CoA [cytosol] + H+ [extracellular space] + Hexanoate [extracellular space] -> 2 H+ [cytosol] + AMP [cytosol] + PPi [cytosol] + Hexanoyl-CoA [cytosol] | several | 6.2.1.2, 6.2.1.3 | QQR29184_1 | -
fatty-acid-CoA ligase (octanoate transport via vectoral Co-A coupling) | ATP [cytosol] + CoA [cytosol] + H+ [extracellular space] + octanoate [extracellular space] -> 2 H+ [cytosol] + AMP [cytosol] + PPi [cytosol] + Octanoyl-CoA [cytosol] | several | 6.2.1.2, 6.2.1.3 | QQR29184_1 | -
octanoyl-CoA ligase | ATP + CoA + octanoate -> H+ + AMP + PPi + Octanoyl-CoA | cytosol | 6.2.1.2, 6.2.1.3 | QQR29184_1 | -
fatty-acid--CoA ligase (octadecynoate) | ATP + CoA + octadecynoate -> AMP + PPi + Octadecynoyl-CoA | cytosol | 6.2.1.2, 6.2.1.3 | QQR29184_1 | -
fatty-acid--CoA ligase (Iso-C16:1) | ATP + CoA + Fatty acid (Iso-C16:1) <-> H+ + AMP + PPi + Iso-C16:1 CoA | cytosol | 6.2.1.2, 6.2.1.3 | QQR29184_1 | -
fatty-acid--CoA ligase (anteiso-C17:1) | ATP + CoA + Fatty acid (Anteiso-C17:1) <-> H+ + AMP + PPi + Anteiso-C17:1 CoA | cytosol | 6.2.1.2, 6.2.1.3 | QQR29184_1 | -
fatty-acid--CoA ligase (Iso-C17:1) | ATP + CoA + Fatty acid (Iso-C17:1) <-> H+ + AMP + PPi + Iso-C17:1 CoA | cytosol | 6.2.1.2, 6.2.1.3 | QQR29184_1 | -
fatty-acid--CoA ligase (Iso-C14:0) | ATP + CoA + fa1 -> AMP + PPi + Iso-C14:0 CoA | cytosol | 6.2.1.2, 6.2.1.3 | QQR29184_1 | -
fatty-acid--CoA ligase (anteiso-C15:0) | ATP + CoA + fa4 -> AMP + PPi + Anteiso-C15:0 CoA | cytosol | 6.2.1.2, 6.2.1.3 | QQR29184_1 | -
fatty-acid--CoA ligase (Iso-C15:0) | ATP + CoA + fa3 -> AMP + PPi + Iso-C15:0 CoA | cytosol | 6.2.1.2, 6.2.1.3 | QQR29184_1 | -
fatty-acid--CoA ligase (Iso-C16:0) | ATP + CoA + fa6 -> AMP + PPi + Iso-C16:0 CoA | cytosol | 6.2.1.2, 6.2.1.3 | QQR29184_1 | -
fatty-acid--CoA ligase (Iso-C17:0) | ATP + CoA + fa11 -> AMP + PPi + Iso-C17:0 CoA | cytosol | 6.2.1.2, 6.2.1.3 | QQR29184_1 | -
Icosanoyl-CoA hydrolase | H2O + Icosanoyl-CoA -> 2 H+ + CoA + Arachidic acid | cytosol | 3.1.2.2 | - | -
Oleoyl-CoA hydrolase | H2O + Oleoyl-CoA -> H+ + CoA + Oleate | cytosol | 3.1.2.2 | - | -
acyl coa transferase (c18:1(c9)) | ATP + CoA + Oleate -> H+ + AMP + PPi + cis-octadec-9-enoyl-coa | cytosol | 6.2.1.2, 6.2.1.3 | QQR29184_1 | -
Linoleoyl-CoA hydrolase | H2O + Linoleoyl-CoA -> 2 H+ + CoA + Linoleate | cytosol | 3.1.2.2 | - | -
rxn11713 | H2O + alpha-Linolenoyl-CoA -> 2 H+ + CoA + Linolenate | cytosol | 3.1.2.2 | - | -
rxn11714 | H2O + (5Z,8Z,11Z,14Z,17Z)-Icosapentaenoyl-CoA -> 2 H+ + CoA + Eicosapentaenoic acid | cytosol | 3.1.2.2 | - | -
rxn11715 | H2O + (4Z,7Z,10Z,13Z,16Z,19Z)-Docosahexaenoyl-CoA -> 2 H+ + CoA + Docosahexaenoic acid | cytosol | 3.1.2.2 | - | -
rxn11716 | H2O + gamma-Linolenoyl-CoA -> 2 H+ + CoA + Gamolenic acid | cytosol | 3.1.2.2 | - | -
rxn11717 | H2O + 8,11,14-Icosatrienoyl-CoA -> 2 H+ + CoA + 8,11,14-Icosatrienoate | cytosol | 3.1.2.2 | - | -
rxn11718 | H2O + Arachidonyl-CoA -> 2 H+ + CoA + Arachidonate | cytosol | 3.1.2.2 | - | -

Subsystem: cutin biosynthesis